AGORA2 Campylobacter jejuni subsp jejuni 60004: genome-scale metabolic model of Campylobacter jejuni subsp jejuni 60004 (version 2.01)
AGORA2 reconstructs the metabolism of human-associated microbes: drafts from KBase/ModelSEED refined with the DEMETER pipeline (Heinken et al. 2023, PMID 36658342).

The model has 1394 reactions, 1421 metabolites and 708 genes. Metabolites by compartment: cytosol 1193, extracellular space 114, periplasm 114.

Subsystems (reactions, genes):
- Transport, periplasmatic: 218, 0
- Glycerophospholipid metabolism: 138, 36
- Exchange/demand reaction: 131, 106
- Fatty acid synthesis: 109, 8
- Nucleotide interconversion: 54, 31
- Lipopolysaccharide biosynthesis: 30, 20
- Folate metabolism: 29, 23
- Arginine and proline metabolism: 28, 31
- Cell wall biosynthesis: 25, 31
- Xenobiotics metabolism: 25, 18
- Valine, leucine, and isoleucine metabolism: 24, 16
- Reactions with no subsystem: 21, 8
- Methionine and cysteine metabolism: 20, 20
- Glycolysis/gluconeogenesis: 20, 21
- Citric acid cycle: 19, 19
- Ubiquinone and other terpenoid-quinone biosynthesis: 19, 8
- Peptide metabolism: 18, 3
- Lysine metabolism: 16, 22
- Biotin metabolism: 15, 6
- Histidine metabolism: 15, 14
- Terpenoid backbone biosynthesis: 15, 10
- Flavonoid, isoflavonoid, and polyphenol metabolism: 15, 10
- Vitamin B6 metabolism: 14, 12
- Pyruvate metabolism: 14, 17
- Glycine, serine, alanine, and threonine metabolism: 14, 17
- Tryptophan metabolism: 13, 19
- CoA synthesis: 12, 11
- Aminosugar metabolism: 12, 19
- NAD metabolism: 12, 12
- Purine catabolism: 11, 7
- Miscellaneous: 11, 16
- Vitamin B12 metabolism: 11, 2
- Purine synthesis: 11, 15
- Vitamin B2 metabolism: 11, 11
- Phenylalanine metabolism: 11, 14
- Thiamine metabolism: 10, 13
- Glutamate metabolism: 10, 12
- Pyrimidine catabolism: 9, 7
- Propanoate metabolism: 9, 14
- Alanine and aspartate metabolism: 9, 12
- Pyrimidine synthesis: 9, 12
- Pentose phosphate pathway: 8, 11
- Urea cycle: 8, 8
- Heme synthesis: 8, 9
- Beta-alanine metabolism: 7, 9
- Tyrosine metabolism: 7, 11
- Glyoxylate and dicarboxylate metabolism: 7, 8
- Pentose and glucuronate interconversions: 6, 8
- Nucleotide sugar metabolism: 6, 8
- Fructose and mannose metabolism: 6, 11
- Sulfur metabolism: 5, 7
- Glutathione metabolism: 5, 4
- Drug metabolism: 5, 2
- Inositol phosphate metabolism: 5, 6
- Unassigned: 5, 3
- Zeatin biosynthesis: 4, 4
- N-glycan degradation: 4, 4
- Atrazine degradation: 4, 3
- Phenylpropanoid biosynthesis: 4, 2
- O-glycan degradation: 4, 1
- Vitamin A metabolism: 4, 5
- Fatty acid oxidation: 3, 6
- Galactose metabolism: 3, 9
- Tetrahydrobiopterin metabolism: 3, 3
- Cholesterol metabolism: 3, 2
- Methane metabolism: 3, 2
- Bile acid metabolism: 3, 1
- Geraniol degradation: 3, 4
- Fatty acid biosynthesis: 3, 1
- Others: 3, 4
- ROS detoxification: 3, 11
- Benzoate degradation: 2, 2
- Toluene degradation: 2, 2
- Aminobenzoate degradation: 2, 4
- Steroid metabolism: 2, 2
- Nucleotide salvage pathway: 2, 4
- Squalene and cholesterol synthesis: 2, 3
- Starch and sucrose metabolism: 2, 5
- tRNA Charging: 2, 3
- Taurine and hypotaurine metabolism: 2, 4
- Histone phosphorylation: 2, 4
- Limonene and pinene degradation: 2, 2
- Selenoamino acid metabolism: 2, 2
- Ascorbate and aldarate metabolism: 1, 2
- Plant polysaccharide degradation: 1, 1
- Transport, extracellular: 1, 0
- C5-branched dibasic acid metabolism: 1, 2
- Nicotine degradation: 1, 1
- Naphthalene degradation: 1, 1
- Cyanoamino acid metabolism: 1, 2
- Oxidative phosphorylation: 1, 2
- Carbon fixation in photosynthetic organisms: 1, 1
- Isoquinoline alkaloid biosynthesis: 1, 1
- Bile acid synthesis: 1, 2